GCA_014131695.1 (dienerlab/2026_strain_course), a genome-scale metabolic model of an organism or community that the file does not name: subsystems with one or two reactions (part 2 of 3)

- ATP + H2CO3 + Acetyl-CoA → Phosphate + H+ + ADP + Malonyl-CoA in the cytosol. Acetyl-CoA:carbon-dioxide ligase (ADP-forming) (EC 6.4.1.2), encoded by CP036346_1_495 or CP036346_1_497.
Subsystem: jadomycin biosynthesis

- L-Threonine → Acetaldehyde + Glycine in the cytosol. L-threonine acetaldehyde-lyase (glycine-forming) (EC 4.1.2.48, 4.1.2.5), no gene assigned.
- L-Allothreonine ⇌ Acetaldehyde + Glycine in the cytosol. L-Allothreonine acetaldehyde-lyase (EC 4.1.2.48, 4.1.2.5), no gene assigned.
Subsystem: glycine biosynthesis IV

- H+ + NADH + Glycerone-phosphate → NAD + Glycerol-3-phosphate in the cytosol. sn-Glycerol-3-phosphate:NAD+ 2-oxidoreductase (EC 1.1.1.94), encoded by CP036346_1_971.
- H+ + NADPH + Glycerone-phosphate → NADP + Glycerol-3-phosphate in the cytosol. sn-Glycerol-3-phosphate:NADP+ 2-oxidoreductase (EC 1.1.1.94), encoded by CP036346_1_971.
Subsystem: CDP-diacylglycerol biosynthesis I

- H+ + NADH + Glycerone-phosphate → NAD + Glycerol-3-phosphate in the cytosol. sn-Glycerol-3-phosphate:NAD+ 2-oxidoreductase (EC 1.1.1.94), encoded by CP036346_1_971.
- H+ + NADPH + Glycerone-phosphate → NADP + Glycerol-3-phosphate in the cytosol. sn-Glycerol-3-phosphate:NADP+ 2-oxidoreductase (EC 1.1.1.94), encoded by CP036346_1_971.
Subsystem: CDP-diacylglycerol biosynthesis III

- H+ + NADH + Glycerone-phosphate → NAD + Glycerol-3-phosphate in the cytosol. sn-Glycerol-3-phosphate:NAD+ 2-oxidoreductase (EC 1.1.1.94), encoded by CP036346_1_971.
- H+ + NADPH + Glycerone-phosphate → NADP + Glycerol-3-phosphate in the cytosol. sn-Glycerol-3-phosphate:NADP+ 2-oxidoreductase (EC 1.1.1.94), encoded by CP036346_1_971.
Subsystem: CDP-diacylglycerol biosynthesis II

- ATP + Glycerol → H+ + ADP + Glycerol-3-phosphate in the cytosol. ATP:glycerol 3-phosphotransferase (EC 2.7.1.30), encoded by CP036346_1_2191.
Subsystem: glycerol degradation I

- 2-Oxoglutarate + L-Cysteine ⇌ L-Glutamate + Mercaptopyruvate in the cytosol. L-Cysteine:2-oxoglutarate aminotransferase (EC 2.6.1.1, 2.6.1.57, 2.6.1.27), encoded by CP036346_1_2566 or CP036346_1_834.
Subsystem: L-cysteine degradation III

- H2O + Cys-Gly → Glycine + L-Cysteine in the cytosol. L-cysteinylglycine dipeptidase (EC 3.4.13.18), encoded by CP036346_1_229 or CP036346_1_665.
- H2O + R-S-Cysteinylglycine ⇌ H+ + Glycine + R-S-Alanine in the cytosol. rxn12003 (EC 3.4.11.1), encoded by CP036346_1_229.
Subsystem: PWY3

- 2 H+ + NADH + beta-Alanine ⇌ H2O + NAD + 3-Aminopropanal in the cytosol. 3-aminopropanal:NAD+ oxidoreductase (EC 1.2.1.3), encoded by CP036346_1_2607.
- H2O + NAD + 4-Aminobutanal → 2 H+ + NADH + GABA in the cytosol. 4-aminobutanal:NAD+ 1-oxidoreductase (EC 1.2.1.3), encoded by CP036346_1_2607.
Subsystem: putrescine degradation I

- 2 H+ + NADH + beta-Alanine ⇌ H2O + NAD + 3-Aminopropanal in the cytosol. 3-aminopropanal:NAD+ oxidoreductase (EC 1.2.1.3), encoded by CP036346_1_2607.
- H2O + NAD + 4-Aminobutanal → 2 H+ + NADH + GABA in the cytosol. 4-aminobutanal:NAD+ 1-oxidoreductase (EC 1.2.1.3), encoded by CP036346_1_2607.
Subsystem: putrescine degradation IV

- 2 H+ + NADH + beta-Alanine ⇌ H2O + NAD + 3-Aminopropanal in the cytosol. 3-aminopropanal:NAD+ oxidoreductase (EC 1.2.1.3), encoded by CP036346_1_2607.
- H2O + NAD + 4-Aminobutanal → 2 H+ + NADH + GABA in the cytosol. 4-aminobutanal:NAD+ 1-oxidoreductase (EC 1.2.1.3), encoded by CP036346_1_2607.
Subsystem: putrescine degradation V

- H2O + Glycine + 5-10-Methylenetetrahydrofolate ⇌ L-Serine + Tetrahydrofolate in the cytosol. 5,10-Methylenetetrahydrofolate:glycine hydroxymethyltransferase (EC 2.1.2.1), encoded by CP036346_1_116.
- L-Serine + H4MPT → H2O + Glycine + 5,10-Methylenetetrahydromethanopterin in the cytosol. 5,10-methylenetetrahydromethanopterin:glycine hydroxymethyltransferase (EC 2.1.2.1), encoded by CP036346_1_116. Closed in the default model.
Subsystem: glycine biosynthesis I

- PRPP + Uracil → PPi + H+ + UMP in the cytosol. UMP:diphosphate phospho-alpha-D-ribosyltransferase (EC 2.4.2.9), encoded by CP036346_1_117.
Subsystem: pyrimidine nucleobases salvage I

- NAD + Glycerol ⇌ H+ + NADH + D-Glyceraldehyde in the cytosol. Glycerol:NAD+ oxidoreductase (EC 1.1.1.1), encoded by CP036346_1_1052 or CP036346_1_1631 or CP036346_1_1653 or CP036346_1_1708 or CP036346_1_2367 or CP036346_1_2369 or CP036346_1_2607 or CP036346_1_593 or CP036346_1_594 or CP036346_1_595.
Subsystem: cytidine-5'-diphosphate-glycerol biosynthesis

- ATP + ribose-5-phosphate → H+ + AMP + PRPP in the cytosol. ATP:D-ribose-5-phosphate diphosphotransferase (EC 2.7.6.1), encoded by CP036346_1_194.
- ATP + alpha-D-Ribose 5-phosphate → H+ + AMP + PRPP in the cytosol. ATP:D-ribose-5-phosphate diphosphotransferase (EC 2.7.6.1), encoded by CP036346_1_194.
Subsystem: PRPP biosynthesis

- ribose-5-phosphate ⇌ D-Ribulose5-phosphate in the cytosol. D-ribose-5-phosphate aldose-ketose-isomerase (EC 5.3.1.6), no gene assigned.
- alpha-D-Ribose 5-phosphate ⇌ D-Ribulose5-phosphate in the cytosol. D-ribose-5-phosphate aldose-ketose-isomerase (EC 5.3.1.6), no gene assigned.
Subsystem: RIB5PISOM-RXN-PWY

- Phosphate + NAD + Glyceraldehyde3-phosphate ⇌ H+ + NADH + 1,3-Bisphospho-D-glycerate in the cytosol. D-Glyceraldehyde-3-phosphate:NAD+ oxidoreductase(phosphorylating) (EC 1.2.1.12), encoded by CP036346_1_478.
- H+ + NADPH + 1,3-Bisphospho-D-glycerate → Phosphate + NADP + Glyceraldehyde3-phosphate in the cytosol. D-Glyceraldehyde-3-phosphate:NADP+ oxidoreductase(phosphorylating) (EC 1.2.1.13), encoded by CP036346_1_478.
Subsystem: GAPDHSYNEC-RXN-PWY

- Isopentenyldiphosphate ⇌ DMAPP in the cytosol. Isopentenyl-diphosphate delta3-delta2-isomerase (EC 5.3.3.2), no gene assigned.
- Isopentenyl phosphate ⇌ DMAP in the cytosol. Isopentenyl phosphate isomerase (EC 5.3.3.2), no gene assigned.
Subsystem: mevalonate pathway II (archaea)

- Isopentenyldiphosphate ⇌ DMAPP in the cytosol. Isopentenyl-diphosphate delta3-delta2-isomerase (EC 5.3.3.2), no gene assigned.
- Isopentenyl phosphate ⇌ DMAP in the cytosol. Isopentenyl phosphate isomerase (EC 5.3.3.2), no gene assigned.
Subsystem: isoprene biosynthesis II (engineered)

- Isopentenyldiphosphate ⇌ DMAPP in the cytosol. Isopentenyl-diphosphate delta3-delta2-isomerase (EC 5.3.3.2), no gene assigned.
- Isopentenyl phosphate ⇌ DMAP in the cytosol. Isopentenyl phosphate isomerase (EC 5.3.3.2), no gene assigned.
Subsystem: mevalonate pathway I

- NADP + 5-10-Methylenetetrahydrofolate ⇌ NADPH + 5-10-Methenyltetrahydrofolate in the cytosol. 5,10-methylenetetrahydrofolate:NADP+ oxidoreductase (EC 1.5.1.5), encoded by CP036346_1_315.
- H2O + 5-10-Methenyltetrahydrofolate ⇌ H+ + 10-Formyltetrahydrofolate in the cytosol. 5,10-Methenyltetrahydrofolate 5-hydrolase(decyclizing) (EC 3.5.4.9), encoded by CP036346_1_315.
Subsystem: formaldehyde oxidation VII (THF pathway)

- ATP + D-Mannose → H+ + ADP + D-mannose-6-phosphate in the cytosol. ATP:D-mannose 6-phosphotransferase (EC 2.7.1.1, 2.7.1.2), no gene assigned.
Subsystem: CMP-2-keto-3-deoxy-D-glycero-D-galacto-nononate biosynthesis

- Carbamoylphosphate + Ornithine → Phosphate + H+ + Citrulline in the cytosol. Carbamoyl-phosphate:L-ornithine carbamoyltransferase (EC 2.1.3.3), encoded by CP036346_1_2259.
Subsystem: ARGDEGRAD-PWY2

- Carbamoylphosphate + Ornithine → Phosphate + H+ + Citrulline in the cytosol. Carbamoyl-phosphate:L-ornithine carbamoyltransferase (EC 2.1.3.3), encoded by CP036346_1_2259.
Subsystem: L-citrulline degradation

- Carbamoylphosphate + Ornithine → Phosphate + H+ + Citrulline in the cytosol. Carbamoyl-phosphate:L-ornithine carbamoyltransferase (EC 2.1.3.3), encoded by CP036346_1_2259.
Subsystem: PWY-8187

- NAD + L-Threonine → H+ + NADH + L-2-Amino-acetoacetate in the cytosol. L-Threonine:NAD+ oxidoreductase (EC 1.1.1.103), encoded by CP036346_1_1052.
Subsystem: aminopropanol phosphate biosynthesis II

- NAD + L-Threonine → H+ + NADH + L-2-Amino-acetoacetate in the cytosol. L-Threonine:NAD+ oxidoreductase (EC 1.1.1.103), encoded by CP036346_1_1052.
Subsystem: L-threonine degradation II

- UDP-L-arabinose ⇌ UDP-xylose in the cytosol. UDP-L-arabinose 4-epimerase (EC 5.1.3.5), encoded by CP036346_1_1018 or CP036346_1_2416.
Subsystem: UDP-beta-L-arabinose biosynthesis I (from UDP-alpha-D-xylose)

- ATP + 2-keto-3-deoxygluconate → H+ + ADP + 2-Keto-3-deoxy-6-phosphogluconate in the cytosol. ATP:2-dehydro-3-deoxy-D-gluconate 6-phosphotransferase (EC 2.7.1.178, 2.7.1.45), encoded by CP036346_1_1215.
- ATP + 2-keto-3-deoxygluconate → H+ + ADP + 2-Dehydro-3-deoxy-D-galactonate 6-phosphate in the cytosol. ATP:2-dehydro-3-deoxy-D-gluconate 6-phosphotransferase (EC 2.7.1.178, 2.7.1.45), encoded by CP036346_1_1215.
Subsystem: D-galacturonate degradation I

- ATP + 2-keto-3-deoxygluconate → H+ + ADP + 2-Keto-3-deoxy-6-phosphogluconate in the cytosol. ATP:2-dehydro-3-deoxy-D-gluconate 6-phosphotransferase (EC 2.7.1.178, 2.7.1.45), encoded by CP036346_1_1215.
- ATP + 2-keto-3-deoxygluconate → H+ + ADP + 2-Dehydro-3-deoxy-D-galactonate 6-phosphate in the cytosol. ATP:2-dehydro-3-deoxy-D-gluconate 6-phosphotransferase (EC 2.7.1.178, 2.7.1.45), encoded by CP036346_1_1215.
Subsystem: 4-deoxy-L-threo-hex-4-enopyranuronate degradation

- ATP + 2-keto-3-deoxygluconate → H+ + ADP + 2-Keto-3-deoxy-6-phosphogluconate in the cytosol. ATP:2-dehydro-3-deoxy-D-gluconate 6-phosphotransferase (EC 2.7.1.178, 2.7.1.45), encoded by CP036346_1_1215.
- ATP + 2-keto-3-deoxygluconate → H+ + ADP + 2-Dehydro-3-deoxy-D-galactonate 6-phosphate in the cytosol. ATP:2-dehydro-3-deoxy-D-gluconate 6-phosphotransferase (EC 2.7.1.178, 2.7.1.45), encoded by CP036346_1_1215.
Subsystem: alginate degradation

- ATP + 2-keto-3-deoxygluconate → H+ + ADP + 2-Keto-3-deoxy-6-phosphogluconate in the cytosol. ATP:2-dehydro-3-deoxy-D-gluconate 6-phosphotransferase (EC 2.7.1.178, 2.7.1.45), encoded by CP036346_1_1215.
- ATP + 2-keto-3-deoxygluconate → H+ + ADP + 2-Dehydro-3-deoxy-D-galactonate 6-phosphate in the cytosol. ATP:2-dehydro-3-deoxy-D-gluconate 6-phosphotransferase (EC 2.7.1.178, 2.7.1.45), encoded by CP036346_1_1215.
Subsystem: 3,6-anhydro-alpha-L-galactopyranose degradation

- D-Glucose ⇌ beta-D-Glucose in the cytosol. D-glucose 1-epimerase (EC 5.1.3.3), encoded by CP036346_1_1020.
- beta D-Galactose ⇌ Galactose in the cytosol. aldose-1-epimerase (EC 5.1.3.3), encoded by CP036346_1_1020.
Subsystem: trehalose degradation VI (periplasmic)

- DKHP ⇌ Glycerone-phosphate + 3-Oxopropanoate in the cytosol. 2-Deoxy-5-keto-D-gluconic acid 6-phosphate Dihydroxyacetone phosphate-lyase (EC 4.1.2.29), encoded by CP036346_1_339.
Subsystem: myo-inositol degradation I

- H2O + 5-10-Methenyltetrahydrofolate ⇌ H+ + 10-Formyltetrahydrofolate in the cytosol. 5,10-Methenyltetrahydrofolate 5-hydrolase(decyclizing) (EC 3.5.4.9), encoded by CP036346_1_315.
Subsystem: tetrahydrofolate salvage from 5,10-methenyltetrahydrofolate

- Isopentenyldiphosphate + DMAPP ⇌ PPi + H+ + Geranyldiphosphate in the cytosol. Dimethylallyl-diphosphate:isopentenyl-diphosphate (EC 2.5.1.1), encoded by CP036346_1_1514.
Subsystem: geranyl diphosphate biosynthesis

- Isopentenyldiphosphate + DMAPP ⇌ PPi + H+ + Geranyldiphosphate in the cytosol. Dimethylallyl-diphosphate:isopentenyl-diphosphate (EC 2.5.1.1), encoded by CP036346_1_1514.
- Isopentenyldiphosphate + Geranyldiphosphate → PPi + H+ + Farnesyldiphosphate in the cytosol. Geranyl-diphosphate:isopentenyl-diphosphate geranyltrans-transferase (EC 2.5.1.10), encoded by CP036346_1_1514.
Subsystem: trans, trans-farnesyl diphosphate biosynthesis

- H2O + dCDP → Phosphate + 2 H+ + dCMP in the cytosol. dCDP nucleotidohydrolase (EC 3.6.1.6), encoded by CP036346_1_1188.
Subsystem: pyrimidine deoxyribonucleotides dephosphorylation

- H+ + L-Cysteate → CO2 + Taurine in the cytosol. 3-Sulfo-L-alanine carboxy-lyase (taurine-forming) (EC 4.1.1.29), encoded by CP036346_1_1578.
Subsystem: taurine biosynthesis I

- H+ + L-Cysteate → CO2 + Taurine in the cytosol. 3-Sulfo-L-alanine carboxy-lyase (taurine-forming) (EC 4.1.1.29), encoded by CP036346_1_1578.
Subsystem: L-glutamate degradation IX (via 4-aminobutanoate)

- L-Glutamine + Chorismate ⇌ L-Glutamate + ADC in the cytosol. chorismate:L-glutamine aminotransferase (EC 2.6.1.85), encoded by CP036346_1_2004.
Subsystem: 4-aminobenzoate biosynthesis

- L-Glutamine + Chorismate ⇌ L-Glutamate + ADC in the cytosol. chorismate:L-glutamine aminotransferase (EC 2.6.1.85), encoded by CP036346_1_2004.
Subsystem: chloramphenicol biosynthesis

- Oxaloacetate + Pretyrosine ⇌ L-Aspartate + Prephenate in the cytosol. L-arogenate:2-oxoglutarate aminotransferase (EC 2.6.1.1, 2.6.1.57, 2.6.1.27), encoded by CP036346_1_2566 or CP036346_1_834.
- 2-Oxoglutarate + Pretyrosine ⇌ L-Glutamate + Prephenate in the cytosol. L-arogenate:2-oxoglutarate aminotransferase (EC 2.6.1.79), encoded by CP036346_1_2566.
Subsystem: L-tyrosine biosynthesis II

- Oxaloacetate + Pretyrosine ⇌ L-Aspartate + Prephenate in the cytosol. L-arogenate:2-oxoglutarate aminotransferase (EC 2.6.1.1, 2.6.1.57, 2.6.1.27), encoded by CP036346_1_2566 or CP036346_1_834.
- 2-Oxoglutarate + Pretyrosine ⇌ L-Glutamate + Prephenate in the cytosol. L-arogenate:2-oxoglutarate aminotransferase (EC 2.6.1.79), encoded by CP036346_1_2566.
Subsystem: L-phenylalanine biosynthesis II

- Oxaloacetate + Pretyrosine ⇌ L-Aspartate + Prephenate in the cytosol. L-arogenate:2-oxoglutarate aminotransferase (EC 2.6.1.1, 2.6.1.57, 2.6.1.27), encoded by CP036346_1_2566 or CP036346_1_834.
- 2-Oxoglutarate + Pretyrosine ⇌ L-Glutamate + Prephenate in the cytosol. L-arogenate:2-oxoglutarate aminotransferase (EC 2.6.1.79), encoded by CP036346_1_2566.
Subsystem: L-tyrosine biosynthesis III

- H2O + Phosphoenolpyruvate + D-Erythrose4-phosphate → Phosphate + DAHP in the cytosol. Phosphoenolpyruvate:D-erythrose-4-phosphate C-(1-carboxyvinyl)transferase (phosphate hydrolysing, 2-carboxy-2-oxoethyl-forming) (EC 2.5.1.54), encoded by CP036346_1_1225 or CP036346_1_954.
- DAHP → Phosphate + 5-Dehydroquinate in the cytosol. 2-Dehydro-3-deoxy-D-arabino-heptonate 7-phosphate phosphate-lyase (cyclyzing) (EC 4.2.3.4), encoded by CP036346_1_1226.
Subsystem: 3-dehydroquinate biosynthesis I

- NAD + Quinate ⇌ H+ + NADH + 5-Dehydroquinate in the cytosol. L-quinate:NAD+ 3-oxidoreductase (EC 1.1.1.282), encoded by CP036346_1_2270.
Subsystem: shikimate degradation II

- H2O + 4-Guanidinobutanoate → Urea + GABA in the cytosol. 4-Guanidinobutanoate amidinohydrolase (EC 3.5.3.7), no gene assigned.
Subsystem: L-arginine degradation VIII (arginine oxidase pathway)

- H2O + 4-Guanidinobutanoate → Urea + GABA in the cytosol. 4-Guanidinobutanoate amidinohydrolase (EC 3.5.3.7), no gene assigned.
Subsystem: L-arginine degradation XI

- 6-Phospho-D-gluconate → H2O + 2-Keto-3-deoxy-6-phosphogluconate in the cytosol. 6-Phospho-D-gluconate hydro-lyase(2-dehydro-3-deoxy-6-phospho-D-gluconate-forming) (EC 4.2.1.12), encoded by CP036346_1_1217 or CP036346_1_2778.
- 6-Phospho-D-gluconate → H2O + 2-Dehydro-3-deoxy-D-galactonate 6-phosphate in the cytosol. 6-Phospho-D-gluconate hydro-lyase(2-dehydro-3-deoxy-6-phospho-D-gluconate-forming) (EC 4.2.1.12), encoded by CP036346_1_1217 or CP036346_1_2778.
Subsystem: Entner-Doudoroff shunt

- ATP + D-fructose-1-phosphate → H+ + ADP + D-fructose-1,6-bisphosphate in the cytosol. ATP:D-fructose-1-phosphate 6-phosphotransferase (EC 2.7.1.56), encoded by CP036346_1_697.
- ATP + D-Tagatose 6-phosphate → H+ + ADP + D-Tagatose 1,6-biphosphate in the cytosol. ATP:D-tagatose-6-phosphate 1-phosphotransferase (EC 2.7.1.11), encoded by CP036346_1_1370 or CP036346_1_2901 or CP036346_1_910 or CP036346_1_990.
Subsystem: fructose degradation

- N-Acetyl-D-glucosamine 6-phosphate ⇌ N-Acetylmannosamine 6-phosphate in the cytosol. N-Acetyl-D-glucosamine 6-phosphate 2-epimerase (EC 5.1.3.9), encoded by CP036346_1_2377.
- N-Acyl-D-mannosamine 6-phosphate ⇌ N-Acyl-D-glucosamine 6-phosphate in the cytosol. N-Acyl-D-glucosamine 6-phosphate 2-epimerase (EC 5.1.3.9), encoded by CP036346_1_2377.
Subsystem: N-acetylneuraminate and N-acetylmannosamine degradation I

- H2O + Thiamine phosphate → Phosphate + Thiamin in the cytosol. thiamin monophosphate phosphohydrolase (EC 3.1.3.100), encoded by CP036346_1_785.
Subsystem: NAD phosphorylation and dephosphorylation

- H2O + Thiamine phosphate → Phosphate + Thiamin in the cytosol. thiamin monophosphate phosphohydrolase (EC 3.1.3.100), encoded by CP036346_1_785.
Subsystem: diethylphosphate degradation

- H2O + Thiamine phosphate → Phosphate + Thiamin in the cytosol. thiamin monophosphate phosphohydrolase (EC 3.1.3.100), encoded by CP036346_1_785.
Subsystem: phosphate acquisition

- Glucose-1-phosphate + TTP ⇌ PPi + dTDPglucose in the cytosol. dTTP:alpha-D-glucose-1-phosphate thymidylyltransferase (EC 2.7.7.24), encoded by CP036346_1_71.
- dTDPglucose → H2O + dTDP-4-oxo-6-deoxy-D-glucose in the cytosol. dTDPglucose 4,6-hydro-lyase (EC 4.2.1.46), encoded by CP036346_1_69.
Subsystem: dTDP-D-forosamine biosynthesis

- Glucose-1-phosphate + TTP ⇌ PPi + dTDPglucose in the cytosol. dTTP:alpha-D-glucose-1-phosphate thymidylyltransferase (EC 2.7.7.24), encoded by CP036346_1_71.
- dTDPglucose → H2O + dTDP-4-oxo-6-deoxy-D-glucose in the cytosol. dTDPglucose 4,6-hydro-lyase (EC 4.2.1.46), encoded by CP036346_1_69.
Subsystem: dTDP-D-desosamine biosynthesis

- Glucose-1-phosphate + TTP ⇌ PPi + dTDPglucose in the cytosol. dTTP:alpha-D-glucose-1-phosphate thymidylyltransferase (EC 2.7.7.24), encoded by CP036346_1_71.
- dTDPglucose → H2O + dTDP-4-oxo-6-deoxy-D-glucose in the cytosol. dTDPglucose 4,6-hydro-lyase (EC 4.2.1.46), encoded by CP036346_1_69.
Subsystem: dTDP-3-acetamido-alpha-D-fucose biosynthesis

- Glucose-1-phosphate + TTP ⇌ PPi + dTDPglucose in the cytosol. dTTP:alpha-D-glucose-1-phosphate thymidylyltransferase (EC 2.7.7.24), encoded by CP036346_1_71.
- dTDPglucose → H2O + dTDP-4-oxo-6-deoxy-D-glucose in the cytosol. dTDPglucose 4,6-hydro-lyase (EC 4.2.1.46), encoded by CP036346_1_69.
Subsystem: dTDP-D-olivose, dTDP-D-oliose and dTDP-D-mycarose biosynthesis

- Glucose-1-phosphate + TTP ⇌ PPi + dTDPglucose in the cytosol. dTTP:alpha-D-glucose-1-phosphate thymidylyltransferase (EC 2.7.7.24), encoded by CP036346_1_71.
- dTDPglucose → H2O + dTDP-4-oxo-6-deoxy-D-glucose in the cytosol. dTDPglucose 4,6-hydro-lyase (EC 4.2.1.46), encoded by CP036346_1_69.
Subsystem: dTDP-L-olivose biosynthesis

- Glucose-1-phosphate + TTP ⇌ PPi + dTDPglucose in the cytosol. dTTP:alpha-D-glucose-1-phosphate thymidylyltransferase (EC 2.7.7.24), encoded by CP036346_1_71.
- dTDPglucose → H2O + dTDP-4-oxo-6-deoxy-D-glucose in the cytosol. dTDPglucose 4,6-hydro-lyase (EC 4.2.1.46), encoded by CP036346_1_69.
Subsystem: dTDP-L-mycarose biosynthesis

- Glucose-1-phosphate + TTP ⇌ PPi + dTDPglucose in the cytosol. dTTP:alpha-D-glucose-1-phosphate thymidylyltransferase (EC 2.7.7.24), encoded by CP036346_1_71.
- dTDPglucose → H2O + dTDP-4-oxo-6-deoxy-D-glucose in the cytosol. dTDPglucose 4,6-hydro-lyase (EC 4.2.1.46), encoded by CP036346_1_69.
Subsystem: dTDP-L-megosamine biosynthesis

- Glucose-1-phosphate + TTP ⇌ PPi + dTDPglucose in the cytosol. dTTP:alpha-D-glucose-1-phosphate thymidylyltransferase (EC 2.7.7.24), encoded by CP036346_1_71.
- dTDPglucose → H2O + dTDP-4-oxo-6-deoxy-D-glucose in the cytosol. dTDPglucose 4,6-hydro-lyase (EC 4.2.1.46), encoded by CP036346_1_69.
Subsystem: dTDP-4-O-demethyl-beta-L-noviose biosynthesis

- Glucose-1-phosphate + TTP ⇌ PPi + dTDPglucose in the cytosol. dTTP:alpha-D-glucose-1-phosphate thymidylyltransferase (EC 2.7.7.24), encoded by CP036346_1_71.
- dTDPglucose → H2O + dTDP-4-oxo-6-deoxy-D-glucose in the cytosol. dTDPglucose 4,6-hydro-lyase (EC 4.2.1.46), encoded by CP036346_1_69.
Subsystem: dTDP-D-beta-fucofuranose biosynthesis

- Glucose-1-phosphate + TTP ⇌ PPi + dTDPglucose in the cytosol. dTTP:alpha-D-glucose-1-phosphate thymidylyltransferase (EC 2.7.7.24), encoded by CP036346_1_71.
- dTDPglucose → H2O + dTDP-4-oxo-6-deoxy-D-glucose in the cytosol. dTDPglucose 4,6-hydro-lyase (EC 4.2.1.46), encoded by CP036346_1_69.
Subsystem: dTDP-N-acetylviosamine biosynthesis

- Glucose-1-phosphate + TTP ⇌ PPi + dTDPglucose in the cytosol. dTTP:alpha-D-glucose-1-phosphate thymidylyltransferase (EC 2.7.7.24), encoded by CP036346_1_71.
- dTDPglucose → H2O + dTDP-4-oxo-6-deoxy-D-glucose in the cytosol. dTDPglucose 4,6-hydro-lyase (EC 4.2.1.46), encoded by CP036346_1_69.
Subsystem: dTDP-3-acetamido-3,6-dideoxy-alpha-D-glucose biosynthesis

- Glucose-1-phosphate + TTP ⇌ PPi + dTDPglucose in the cytosol. dTTP:alpha-D-glucose-1-phosphate thymidylyltransferase (EC 2.7.7.24), encoded by CP036346_1_71.
- dTDPglucose → H2O + dTDP-4-oxo-6-deoxy-D-glucose in the cytosol. dTDPglucose 4,6-hydro-lyase (EC 4.2.1.46), encoded by CP036346_1_69.
Subsystem: dTDP-6-deoxy-alpha-D-allose biosynthesis

- Glucose-1-phosphate + TTP ⇌ PPi + dTDPglucose in the cytosol. dTTP:alpha-D-glucose-1-phosphate thymidylyltransferase (EC 2.7.7.24), encoded by CP036346_1_71.
- dTDPglucose → H2O + dTDP-4-oxo-6-deoxy-D-glucose in the cytosol. dTDPglucose 4,6-hydro-lyase (EC 4.2.1.46), encoded by CP036346_1_69.
Subsystem: dTDP-alpha-D-mycaminose biosynthesis

- Glucose-1-phosphate + TTP ⇌ PPi + dTDPglucose in the cytosol. dTTP:alpha-D-glucose-1-phosphate thymidylyltransferase (EC 2.7.7.24), encoded by CP036346_1_71.
- dTDPglucose → H2O + dTDP-4-oxo-6-deoxy-D-glucose in the cytosol. dTDPglucose 4,6-hydro-lyase (EC 4.2.1.46), encoded by CP036346_1_69.
Subsystem: dTDP-beta-L-4-epi-vancosamine biosynthesis

- Glucose-1-phosphate + TTP ⇌ PPi + dTDPglucose in the cytosol. dTTP:alpha-D-glucose-1-phosphate thymidylyltransferase (EC 2.7.7.24), encoded by CP036346_1_71.
- dTDPglucose → H2O + dTDP-4-oxo-6-deoxy-D-glucose in the cytosol. dTDPglucose 4,6-hydro-lyase (EC 4.2.1.46), encoded by CP036346_1_69.
Subsystem: dTDP-beta-L-digitoxose biosynthesis

- Glucose-1-phosphate + TTP ⇌ PPi + dTDPglucose in the cytosol. dTTP:alpha-D-glucose-1-phosphate thymidylyltransferase (EC 2.7.7.24), encoded by CP036346_1_71.
- dTDPglucose → H2O + dTDP-4-oxo-6-deoxy-D-glucose in the cytosol. dTDPglucose 4,6-hydro-lyase (EC 4.2.1.46), encoded by CP036346_1_69.
Subsystem: dTDP-D-ravidosamine and dTDP-4-acetyl-D-ravidosamine biosynthesis

- Glucose-1-phosphate + TTP ⇌ PPi + dTDPglucose in the cytosol. dTTP:alpha-D-glucose-1-phosphate thymidylyltransferase (EC 2.7.7.24), encoded by CP036346_1_71.
- dTDPglucose → H2O + dTDP-4-oxo-6-deoxy-D-glucose in the cytosol. dTDPglucose 4,6-hydro-lyase (EC 4.2.1.46), encoded by CP036346_1_69.
Subsystem: dTDP-L-daunosamine biosynthesis

- Glucose-1-phosphate + TTP ⇌ PPi + dTDPglucose in the cytosol. dTTP:alpha-D-glucose-1-phosphate thymidylyltransferase (EC 2.7.7.24), encoded by CP036346_1_71.
- dTDPglucose → H2O + dTDP-4-oxo-6-deoxy-D-glucose in the cytosol. dTDPglucose 4,6-hydro-lyase (EC 4.2.1.46), encoded by CP036346_1_69.
Subsystem: dTDP-sibirosamine biosynthesis

- H+ + NADH + Propanal ⇌ NAD + Optal in the cytosol. Propane-1,3-diol:NAD+ 1-oxidoreductase (EC 1.1.1.1), encoded by CP036346_1_1052 or CP036346_1_2607.
- NAD + 1,3-Propanediol ⇌ H+ + NADH + 3-Hydroxypropanal in the cytosol. propane-1,3-diol:NAD+ 1-oxidoreductase (EC 1.1.1.202), encoded by CP036346_1_1052.
Subsystem: glycerol degradation III

- D-Xylonate → H2O + 2-Dehydro-3-deoxy-D-xylonate in the cytosol. D-Xylonate hydro-lyase (EC 4.2.1.82), encoded by CP036346_1_1217 or CP036346_1_2778.
Subsystem: D-xylose degradation VI

- L-Arabinonate → H2O + 2-Dehydro-3-deoxy-L-pentonate in the cytosol. L-Arabinonate hydro-lyase (EC 4.2.1.25), encoded by CP036346_1_1217 or CP036346_1_2778.
Subsystem: L-arabinose degradation V

- NADP + 1,2-Propanediol ⇌ H+ + NADPH + Lactaldehyde in the cytosol. Propane-1,2-diol:NAD+ 1-oxidoreductase (EC 1.1.1.21), encoded by CP036346_1_1631 or CP036346_1_1653 or CP036346_1_1708 or CP036346_1_2367 or CP036346_1_2369 or CP036346_1_593 or CP036346_1_594 or CP036346_1_595.
- NADP + (2S)-propane-1,2-diol ⇌ H+ + NADPH + L-Lactaldehyde in the cytosol. Propane-1,2-diol:NAD+ 1-oxidoreductase (EC 1.1.1.21), encoded by CP036346_1_1631 or CP036346_1_1653 or CP036346_1_1708 or CP036346_1_2367 or CP036346_1_2369 or CP036346_1_593 or CP036346_1_594 or CP036346_1_595.
Subsystem: 1,2-propanediol biosynthesis from lactate (engineered)

- NAD + 2-phenylethanol ⇌ H+ + NADH + alpha-Tolualdehyde in the cytosol. Phenylethylalcohol:NAD+ oxidoreductase (EC 1.1.1.1), encoded by CP036346_1_1052 or CP036346_1_2607.
- NAD + Tyrosol ⇌ H+ + NADH + 4-Hydroxyphenylacetaldehyde in the cytosol. 4-Hydroxyphenylethanol:NAD+ oxidoreductase (EC 1.1.1.1), encoded by CP036346_1_1052 or CP036346_1_2607.
Subsystem: m-cresol degradation

- NAD + 2-phenylethanol ⇌ H+ + NADH + alpha-Tolualdehyde in the cytosol. Phenylethylalcohol:NAD+ oxidoreductase (EC 1.1.1.1), encoded by CP036346_1_1052 or CP036346_1_2607.
- NAD + Tyrosol ⇌ H+ + NADH + 4-Hydroxyphenylacetaldehyde in the cytosol. 4-Hydroxyphenylethanol:NAD+ oxidoreductase (EC 1.1.1.1), encoded by CP036346_1_1052 or CP036346_1_2607.
Subsystem: 1,3-dimethylbenzene degradation to 3-methylbenzoate

- NAD + 2-phenylethanol ⇌ H+ + NADH + alpha-Tolualdehyde in the cytosol. Phenylethylalcohol:NAD+ oxidoreductase (EC 1.1.1.1), encoded by CP036346_1_1052 or CP036346_1_2607.
- NAD + Tyrosol ⇌ H+ + NADH + 4-Hydroxyphenylacetaldehyde in the cytosol. 4-Hydroxyphenylethanol:NAD+ oxidoreductase (EC 1.1.1.1), encoded by CP036346_1_1052 or CP036346_1_2607.
Subsystem: 1,4-dimethylbenzene degradation to 4-methylbenzoate

- NAD + 2-phenylethanol ⇌ H+ + NADH + alpha-Tolualdehyde in the cytosol. Phenylethylalcohol:NAD+ oxidoreductase (EC 1.1.1.1), encoded by CP036346_1_1052 or CP036346_1_2607.
- NAD + Tyrosol ⇌ H+ + NADH + 4-Hydroxyphenylacetaldehyde in the cytosol. 4-Hydroxyphenylethanol:NAD+ oxidoreductase (EC 1.1.1.1), encoded by CP036346_1_1052 or CP036346_1_2607.
Subsystem: 3-chlorotoluene degradation II

- NAD + 2-phenylethanol ⇌ H+ + NADH + alpha-Tolualdehyde in the cytosol. Phenylethylalcohol:NAD+ oxidoreductase (EC 1.1.1.1), encoded by CP036346_1_1052 or CP036346_1_2607.
- NAD + Tyrosol ⇌ H+ + NADH + 4-Hydroxyphenylacetaldehyde in the cytosol. 4-Hydroxyphenylethanol:NAD+ oxidoreductase (EC 1.1.1.1), encoded by CP036346_1_1052 or CP036346_1_2607.
Subsystem: toluene degradation to benzoate

- ATP + 2-Dehydro-D-gluconate → ADP + 6-Phospho-2-dehydro-D-gluconate in the cytosol. ATP:2-dehydro-D-gluconate 6-phosphate (EC 2.7.1.13), encoded by CP036346_1_1215.
- ATP + 2-Keto-D-gluconic acid ⇌ ADP + 6-Phospho-2-dehydro-D-gluconate in the cytosol. ATP:2-dehydro-D-gluconate 6-phosphate (EC 2.7.1.13), encoded by CP036346_1_1215.
Subsystem: glucose degradation (oxidative)